# Metabolic pathways - Yersinia pestis KIM10+ (biovar Mediaevalis) (part 1 of 8)
KEGG pathway ypk01100
Organism: Yersinia pestis KIM10+ (biovar Mediaevalis) (Prokaryotes > Bacteria > Enterobacteria > Yersinia)
Projected from a reference pathway through KEGG orthologs, so not all of it need apply to this organism.
Class: Pathway map

[Fatty acid biosynthesis, elongation (module M00083, complete in this genome)]
Step 1: Acetyl-[acyl-carrier protein] + Malonyl-[acyl-carrier protein] <=> Acetoacetyl-[acp]. Acetyl-[acyl-carrier protein] + Malonyl-[acyl-carrier protein] <=> Acetoacetyl-[acp] + CO2 + Acyl-carrier protein (R04355, EC 2.3.1.179, 2.3.1.41). Catalysed by 3-oxoacyl-[acyl-carrier-protein] synthase I: fabB (y1591), fabF (y2714); 3-oxoacyl-[acyl-carrier-protein] synthase II: fabF (y1760), fabF (y2744).
Step 2: Acetoacetyl-[acp] <=> (3R)-3-Hydroxybutanoyl-[acyl-carrier protein]. (3R)-3-Hydroxybutanoyl-[acyl-carrier protein] + NADP+ <=> Acetoacetyl-[acp] + NADPH + H+ (R04533, EC 1.1.1.100). Catalysed by 3-oxoacyl-[acyl-carrier protein] reductase: fabG (y1758), fabG (y2713).
Step 3: (3R)-3-Hydroxybutanoyl-[acyl-carrier protein] <=> But-2-enoyl-[acyl-carrier protein]. (3R)-3-Hydroxybutanoyl-[acyl-carrier protein] <=> But-2-enoyl-[acyl-carrier protein] + H2O (R04428, EC 4.2.1.59). Catalysed by 3-hydroxyacyl-[acyl-carrier protein] dehydratase / trans-2-decenoyl-[acyl-carrier protein] isomerase: fabA (y2740); 3-hydroxyacyl-[acyl-carrier-protein] dehydratase: fabZ (y2715), fabZ (y3124).
Step 4: But-2-enoyl-[acyl-carrier protein] <=> Butyryl-[acp]. Butyryl-[acp] + NAD+ <=> But-2-enoyl-[acyl-carrier protein] + NADH + H+ (R04429, EC 1.3.1.9). Catalysed by enoyl-[acyl-carrier protein] reductase / trans-2-enoyl-CoA reductase (NAD+): y4119.
Step 5: Butyryl-[acp] + Malonyl-[acyl-carrier protein] <=> 3-Oxohexanoyl-[acp]. Butyryl-[acp] + Malonyl-[acyl-carrier protein] <=> 3-Oxohexanoyl-[acp] + CO2 + Acyl-carrier protein (R04952, EC 2.3.1.179, 2.3.1.41). Catalysed by 3-oxoacyl-[acyl-carrier-protein] synthase I: fabB, fabF; 3-oxoacyl-[acyl-carrier-protein] synthase II: fabF.
Step 6: 3-Oxohexanoyl-[acp] <=> (3R)-3-Hydroxyhexanoyl-[acyl-carrier protein]. (3R)-3-Hydroxyhexanoyl-[acyl-carrier protein] + NADP+ <=> 3-Oxohexanoyl-[acp] + NADPH + H+ (R04953, EC 1.1.1.100). Catalysed by 3-oxoacyl-[acyl-carrier protein] reductase: fabG.
Step 7: (3R)-3-Hydroxyhexanoyl-[acyl-carrier protein] <=> trans-Hex-2-enoyl-[acp]. (3R)-3-Hydroxyhexanoyl-[acyl-carrier protein] <=> trans-Hex-2-enoyl-[acp] + H2O (R04954, EC 4.2.1.59). Catalysed by 3-hydroxyacyl-[acyl-carrier protein] dehydratase / trans-2-decenoyl-[acyl-carrier protein] isomerase: fabA; 3-hydroxyacyl-[acyl-carrier-protein] dehydratase: fabZ.
Step 8: trans-Hex-2-enoyl-[acp] <=> Hexanoyl-[acp]. Hexanoyl-[acp] + NAD+ <=> trans-Hex-2-enoyl-[acp] + NADH + H+ (R04955, EC 1.3.1.9). Catalysed by enoyl-[acyl-carrier protein] reductase / trans-2-enoyl-CoA reductase (NAD+): y4119.
Step 9: Hexanoyl-[acp] + Malonyl-[acyl-carrier protein] <=> 3-Oxooctanoyl-[acp]. Hexanoyl-[acp] + Malonyl-[acyl-carrier protein] <=> 3-Oxooctanoyl-[acp] + CO2 + Acyl-carrier protein (R04957, EC 2.3.1.179, 2.3.1.41). Catalysed by 3-oxoacyl-[acyl-carrier-protein] synthase I: fabB, fabF; 3-oxoacyl-[acyl-carrier-protein] synthase II: fabF.
Step 10: 3-Oxooctanoyl-[acp] <=> (3R)-3-Hydroxyoctanoyl-[acyl-carrier protein]. (3R)-3-Hydroxyoctanoyl-[acyl-carrier protein] + NADP+ <=> 3-Oxooctanoyl-[acp] + NADPH + H+ (R04536, EC 1.1.1.100). Catalysed by 3-oxoacyl-[acyl-carrier protein] reductase: fabG.
Step 11: (3R)-3-Hydroxyoctanoyl-[acyl-carrier protein] <=> trans-Oct-2-enoyl-[acp]. (3R)-3-Hydroxyoctanoyl-[acyl-carrier protein] <=> trans-Oct-2-enoyl-[acp] + H2O (R04537, EC 4.2.1.59). Catalysed by 3-hydroxyacyl-[acyl-carrier protein] dehydratase / trans-2-decenoyl-[acyl-carrier protein] isomerase: fabA; 3-hydroxyacyl-[acyl-carrier-protein] dehydratase: fabZ.
Step 12: trans-Oct-2-enoyl-[acp] <=> Octanoyl-[acp]. Octanoyl-[acp] + NAD+ <=> trans-Oct-2-enoyl-[acp] + NADH + H+ (R04958, EC 1.3.1.9). Catalysed by enoyl-[acyl-carrier protein] reductase / trans-2-enoyl-CoA reductase (NAD+): y4119.
Step 13: Octanoyl-[acp] + Malonyl-[acyl-carrier protein] <=> 3-Oxodecanoyl-[acp]. Octanoyl-[acp] + Malonyl-[acyl-carrier protein] <=> 3-Oxodecanoyl-[acp] + CO2 + Acyl-carrier protein (R04960, EC 2.3.1.179, 2.3.1.41). Catalysed by 3-oxoacyl-[acyl-carrier-protein] synthase I: fabB, fabF; 3-oxoacyl-[acyl-carrier-protein] synthase II: fabF.
Step 14: 3-Oxodecanoyl-[acp] <=> (3R)-3-Hydroxydecanoyl-[acyl-carrier protein]. (3R)-3-Hydroxydecanoyl-[acyl-carrier protein] + NADP+ <=> 3-Oxodecanoyl-[acp] + NADPH (R04534, EC 1.1.1.100). Catalysed by 3-oxoacyl-[acyl-carrier protein] reductase: fabG.
Step 15: (3R)-3-Hydroxydecanoyl-[acyl-carrier protein] <=> trans-Dec-2-enoyl-[acp]. (3R)-3-Hydroxydecanoyl-[acyl-carrier protein] <=> trans-Dec-2-enoyl-[acp] + H2O (R04535, EC 4.2.1.59). Catalysed by 3-hydroxyacyl-[acyl-carrier protein] dehydratase / trans-2-decenoyl-[acyl-carrier protein] isomerase: fabA; 3-hydroxyacyl-[acyl-carrier-protein] dehydratase: fabZ.
Step 16: trans-Dec-2-enoyl-[acp] <=> Decanoyl-[acp]. Decanoyl-[acp] + NAD+ <=> trans-Dec-2-enoyl-[acp] + NADH + H+ (R04961, EC 1.3.1.9). Catalysed by enoyl-[acyl-carrier protein] reductase / trans-2-enoyl-CoA reductase (NAD+): y4119.
Step 17: Decanoyl-[acp] + Malonyl-[acyl-carrier protein] <=> 3-Oxododecanoyl-[acp]. Decanoyl-[acp] + Malonyl-[acyl-carrier protein] <=> 3-Oxododecanoyl-[acp] + CO2 + Acyl-carrier protein (R04963, EC 2.3.1.179, 2.3.1.41). Catalysed by 3-oxoacyl-[acyl-carrier-protein] synthase I: fabB, fabF; 3-oxoacyl-[acyl-carrier-protein] synthase II: fabF.
Step 18: 3-Oxododecanoyl-[acp] <=> (3R)-3-Hydroxydodecanoyl-[acyl-carrier protein]. (3R)-3-Hydroxydodecanoyl-[acyl-carrier protein] + NADP+ <=> 3-Oxododecanoyl-[acp] + NADPH + H+ (R04964, EC 1.1.1.100). Catalysed by 3-oxoacyl-[acyl-carrier protein] reductase: fabG.
Step 19: (3R)-3-Hydroxydodecanoyl-[acyl-carrier protein] <=> trans-Dodec-2-enoyl-[acp]. (3R)-3-Hydroxydodecanoyl-[acyl-carrier protein] <=> trans-Dodec-2-enoyl-[acp] + H2O (R04965, EC 4.2.1.59). Catalysed by 3-hydroxyacyl-[acyl-carrier protein] dehydratase / trans-2-decenoyl-[acyl-carrier protein] isomerase: fabA; 3-hydroxyacyl-[acyl-carrier-protein] dehydratase: fabZ.
Step 20: trans-Dodec-2-enoyl-[acp] <=> Dodecanoyl-[acyl-carrier protein]. Dodecanoyl-[acyl-carrier protein] + NAD+ <=> trans-Dodec-2-enoyl-[acp] + NADH + H+ (R04724, EC 1.3.1.9). Catalysed by enoyl-[acyl-carrier protein] reductase / trans-2-enoyl-CoA reductase (NAD+): y4119.
Step 21: Dodecanoyl-[acyl-carrier protein] + Malonyl-[acyl-carrier protein] <=> 3-Oxotetradecanoyl-[acp]. Dodecanoyl-[acyl-carrier protein] + Malonyl-[acyl-carrier protein] <=> 3-Oxotetradecanoyl-[acp] + CO2 + Acyl-carrier protein (R04726, EC 2.3.1.179, 2.3.1.41). Catalysed by 3-oxoacyl-[acyl-carrier-protein] synthase I: fabB, fabF; 3-oxoacyl-[acyl-carrier-protein] synthase II: fabF.
Step 22: 3-Oxotetradecanoyl-[acp] <=> (3R)-3-Hydroxytetradecanoyl-[acyl-carrier protein]. (3R)-3-Hydroxytetradecanoyl-[acyl-carrier protein] + NADP+ <=> 3-Oxotetradecanoyl-[acp] + NADPH + H+ (R04566, EC 1.1.1.100). Catalysed by 3-oxoacyl-[acyl-carrier protein] reductase: fabG.
Step 23: (3R)-3-Hydroxytetradecanoyl-[acyl-carrier protein] <=> trans-Tetradec-2-enoyl-[acp]. (3R)-3-Hydroxytetradecanoyl-[acyl-carrier protein] <=> trans-Tetradec-2-enoyl-[acp] + H2O (R04568, EC 4.2.1.59). Catalysed by 3-hydroxyacyl-[acyl-carrier protein] dehydratase / trans-2-decenoyl-[acyl-carrier protein] isomerase: fabA; 3-hydroxyacyl-[acyl-carrier-protein] dehydratase: fabZ.
Step 24: trans-Tetradec-2-enoyl-[acp] <=> Tetradecanoyl-[acp]. Tetradecanoyl-[acp] + NAD+ <=> trans-Tetradec-2-enoyl-[acp] + NADH + H+ (R04966, EC 1.3.1.9). Catalysed by enoyl-[acyl-carrier protein] reductase / trans-2-enoyl-CoA reductase (NAD+): y4119.
Step 25: Tetradecanoyl-[acp] + Malonyl-[acyl-carrier protein] <=> 3-Oxohexadecanoyl-[acp]. Tetradecanoyl-[acp] + Malonyl-[acyl-carrier protein] <=> 3-Oxohexadecanoyl-[acp] + CO2 + Acyl-carrier protein (R04968, EC 2.3.1.179, 2.3.1.41). Catalysed by 3-oxoacyl-[acyl-carrier-protein] synthase I: fabB, fabF; 3-oxoacyl-[acyl-carrier-protein] synthase II: fabF.
Step 26: 3-Oxohexadecanoyl-[acp] <=> (3R)-3-Hydroxypalmitoyl-[acyl-carrier protein]. (3R)-3-Hydroxypalmitoyl-[acyl-carrier protein] + NADP+ <=> 3-Oxohexadecanoyl-[acp] + NADPH + H+ (R04543, EC 1.1.1.100). Catalysed by 3-oxoacyl-[acyl-carrier protein] reductase: fabG.
Step 27: (3R)-3-Hydroxypalmitoyl-[acyl-carrier protein] <=> trans-Hexadec-2-enoyl-[acp]. (3R)-3-Hydroxypalmitoyl-[acyl-carrier protein] <=> trans-Hexadec-2-enoyl-[acp] + H2O (R04544, EC 4.2.1.59). Catalysed by 3-hydroxyacyl-[acyl-carrier protein] dehydratase / trans-2-decenoyl-[acyl-carrier protein] isomerase: fabA; 3-hydroxyacyl-[acyl-carrier-protein] dehydratase: fabZ.
Step 28: trans-Hexadec-2-enoyl-[acp] <=> Hexadecanoyl-[acp]. Hexadecanoyl-[acp] + NAD+ <=> trans-Hexadec-2-enoyl-[acp] + NADH + H+ (R04969, EC 1.3.1.9). Catalysed by enoyl-[acyl-carrier protein] reductase / trans-2-enoyl-CoA reductase (NAD+): y4119.

[beta-Oxidation (module M00087, complete in this genome)]
Step 1: Palmitoyl-CoA <=> trans-Hexadec-2-enoyl-CoA. Palmitoyl-CoA + FAD <=> trans-Hexadec-2-enoyl-CoA + FADH2 (R01279, EC 1.3.99.-). Catalysed by acyl-CoA dehydrogenase: y0946.
Step 2: trans-Hexadec-2-enoyl-CoA <=> (S)-3-Hydroxyhexadecanoyl-CoA. (S)-3-Hydroxyhexadecanoyl-CoA <=> trans-Hexadec-2-enoyl-CoA + H2O (R04738, EC 4.2.1.17). Catalysed by 3-hydroxyacyl-CoA dehydrogenase / enoyl-CoA hydratase / 3-hydroxybutyryl-CoA epimerase: y1580; 3-hydroxyacyl-CoA dehydrogenase / enoyl-CoA hydratase / 3-hydroxybutyryl-CoA epimerase / enoyl-CoA isomerase: fadB (y0464).
Step 3: (S)-3-Hydroxyhexadecanoyl-CoA <=> 3-Oxopalmitoyl-CoA. (S)-3-Hydroxyhexadecanoyl-CoA + NAD+ <=> 3-Oxopalmitoyl-CoA + NADH + H+ (R04737, EC 1.1.1.35). Catalysed by 3-hydroxyacyl-CoA dehydrogenase / enoyl-CoA hydratase / 3-hydroxybutyryl-CoA epimerase: y1580; 3-hydroxyacyl-CoA dehydrogenase / enoyl-CoA hydratase / 3-hydroxybutyryl-CoA epimerase / enoyl-CoA isomerase: fadB.
Step 4: 3-Oxopalmitoyl-CoA <=> Tetradecanoyl-CoA + Acetyl-CoA. Tetradecanoyl-CoA + Acetyl-CoA <=> CoA + 3-Oxopalmitoyl-CoA (R03991, EC 2.3.1.16). Catalysed by acetyl-CoA acyltransferase: fadA (y0463), y1579.
Step 5: Tetradecanoyl-CoA <=> trans-Tetradec-2-enoyl-CoA. Tetradecanoyl-CoA + FAD <=> trans-Tetradec-2-enoyl-CoA + FADH2 (R03990, EC 1.3.99.-). Catalysed by acyl-CoA dehydrogenase: y0946.
Step 6: trans-Tetradec-2-enoyl-CoA <=> (S)-3-Hydroxytetradecanoyl-CoA. (S)-3-Hydroxytetradecanoyl-CoA <=> trans-Tetradec-2-enoyl-CoA + H2O (R04740, EC 4.2.1.17). Catalysed by 3-hydroxyacyl-CoA dehydrogenase / enoyl-CoA hydratase / 3-hydroxybutyryl-CoA epimerase: y1580; 3-hydroxyacyl-CoA dehydrogenase / enoyl-CoA hydratase / 3-hydroxybutyryl-CoA epimerase / enoyl-CoA isomerase: fadB.
Step 7: (S)-3-Hydroxytetradecanoyl-CoA <=> 3-Oxotetradecanoyl-CoA. (S)-3-Hydroxytetradecanoyl-CoA + NAD+ <=> 3-Oxotetradecanoyl-CoA + NADH (R04739, EC 1.1.1.35). Catalysed by 3-hydroxyacyl-CoA dehydrogenase / enoyl-CoA hydratase / 3-hydroxybutyryl-CoA epimerase: y1580; 3-hydroxyacyl-CoA dehydrogenase / enoyl-CoA hydratase / 3-hydroxybutyryl-CoA epimerase / enoyl-CoA isomerase: fadB.
Step 8: 3-Oxotetradecanoyl-CoA <=> Lauroyl-CoA + Acetyl-CoA. Lauroyl-CoA + Acetyl-CoA <=> CoA + 3-Oxotetradecanoyl-CoA (R03858, EC 2.3.1.16). Catalysed by acetyl-CoA acyltransferase: fadA, y1579.
Step 9: Lauroyl-CoA <=> 2-trans-Dodecenoyl-CoA. Lauroyl-CoA + FAD <=> 2-trans-Dodecenoyl-CoA + FADH2 (R03857, EC 1.3.99.-). Catalysed by acyl-CoA dehydrogenase: y0946.
Step 10: 2-trans-Dodecenoyl-CoA <=> (S)-3-Hydroxydodecanoyl-CoA. (S)-3-Hydroxydodecanoyl-CoA <=> 2-trans-Dodecenoyl-CoA + H2O (R04170, EC 4.2.1.17). Catalysed by 3-hydroxyacyl-CoA dehydrogenase / enoyl-CoA hydratase / 3-hydroxybutyryl-CoA epimerase: y1580; 3-hydroxyacyl-CoA dehydrogenase / enoyl-CoA hydratase / 3-hydroxybutyryl-CoA epimerase / enoyl-CoA isomerase: fadB.
Step 11: (S)-3-Hydroxydodecanoyl-CoA <=> 3-Oxododecanoyl-CoA. (S)-3-Hydroxydodecanoyl-CoA + NAD+ <=> 3-Oxododecanoyl-CoA + NADH + H+ (R04741, EC 1.1.1.35). Catalysed by 3-hydroxyacyl-CoA dehydrogenase / enoyl-CoA hydratase / 3-hydroxybutyryl-CoA epimerase: y1580; 3-hydroxyacyl-CoA dehydrogenase / enoyl-CoA hydratase / 3-hydroxybutyryl-CoA epimerase / enoyl-CoA isomerase: fadB.
Step 12: 3-Oxododecanoyl-CoA <=> Decanoyl-CoA + Acetyl-CoA. Decanoyl-CoA + Acetyl-CoA <=> CoA + 3-Oxododecanoyl-CoA (R04742, EC 2.3.1.16). Catalysed by acetyl-CoA acyltransferase: fadA, y1579.
Step 13: Decanoyl-CoA <=> trans-Dec-2-enoyl-CoA. Decanoyl-CoA + FAD <=> trans-Dec-2-enoyl-CoA + FADH2 (R04754, EC 1.3.99.-). Catalysed by acyl-CoA dehydrogenase: y0946.
Step 14: trans-Dec-2-enoyl-CoA <=> (S)-Hydroxydecanoyl-CoA. (S)-Hydroxydecanoyl-CoA <=> trans-Dec-2-enoyl-CoA + H2O (R04744, EC 4.2.1.17). Catalysed by 3-hydroxyacyl-CoA dehydrogenase / enoyl-CoA hydratase / 3-hydroxybutyryl-CoA epimerase: y1580; 3-hydroxyacyl-CoA dehydrogenase / enoyl-CoA hydratase / 3-hydroxybutyryl-CoA epimerase / enoyl-CoA isomerase: fadB.
Step 15: (S)-Hydroxydecanoyl-CoA <=> 3-Oxodecanoyl-CoA. Reaction R04743. No gene is listed for this step.
Step 16: 3-Oxodecanoyl-CoA <=> Octanoyl-CoA + Acetyl-CoA. Octanoyl-CoA + Acetyl-CoA <=> CoA + 3-Oxodecanoyl-CoA (R03778, EC 2.3.1.16). Catalysed by acetyl-CoA acyltransferase: fadA, y1579.
Step 17: Octanoyl-CoA <=> trans-Oct-2-enoyl-CoA. Octanoyl-CoA + FAD <=> trans-Oct-2-enoyl-CoA + FADH2 (R03777, EC 1.3.99.-). Catalysed by acyl-CoA dehydrogenase: y0946.
Step 18: trans-Oct-2-enoyl-CoA <=> (S)-3-Hydroxyoctanoyl-CoA. (S)-3-Hydroxyoctanoyl-CoA <=> trans-Oct-2-enoyl-CoA + H2O (R04746, EC 4.2.1.17). Catalysed by 3-hydroxyacyl-CoA dehydrogenase / enoyl-CoA hydratase / 3-hydroxybutyryl-CoA epimerase: y1580; 3-hydroxyacyl-CoA dehydrogenase / enoyl-CoA hydratase / 3-hydroxybutyryl-CoA epimerase / enoyl-CoA isomerase: fadB.
Step 19: (S)-3-Hydroxyoctanoyl-CoA <=> 3-Oxooctanoyl-CoA. (S)-3-Hydroxyoctanoyl-CoA + NAD+ <=> 3-Oxooctanoyl-CoA + NADH + H+ (R04745, EC 1.1.1.35). Catalysed by 3-hydroxyacyl-CoA dehydrogenase / enoyl-CoA hydratase / 3-hydroxybutyryl-CoA epimerase: y1580; 3-hydroxyacyl-CoA dehydrogenase / enoyl-CoA hydratase / 3-hydroxybutyryl-CoA epimerase / enoyl-CoA isomerase: fadB.
Step 20: 3-Oxooctanoyl-CoA <=> Hexanoyl-CoA + Acetyl-CoA. Hexanoyl-CoA + Acetyl-CoA <=> CoA + 3-Oxooctanoyl-CoA (R04747, EC 2.3.1.16). Catalysed by acetyl-CoA acyltransferase: fadA, y1579.
Step 21: Hexanoyl-CoA <=> trans-Hex-2-enoyl-CoA. Hexanoyl-CoA + FAD <=> trans-Hex-2-enoyl-CoA + FADH2 (R04751, EC 1.3.99.-). Catalysed by acyl-CoA dehydrogenase: y0946.
Step 22: trans-Hex-2-enoyl-CoA <=> (S)-Hydroxyhexanoyl-CoA. (S)-Hydroxyhexanoyl-CoA <=> trans-Hex-2-enoyl-CoA + H2O (R04749, EC 4.2.1.17). Catalysed by 3-hydroxyacyl-CoA dehydrogenase / enoyl-CoA hydratase / 3-hydroxybutyryl-CoA epimerase: y1580; 3-hydroxyacyl-CoA dehydrogenase / enoyl-CoA hydratase / 3-hydroxybutyryl-CoA epimerase / enoyl-CoA isomerase: fadB.
Step 23: (S)-Hydroxyhexanoyl-CoA <=> 3-Oxohexanoyl-CoA. (S)-Hydroxyhexanoyl-CoA + NAD+ <=> 3-Oxohexanoyl-CoA + NADH + H+ (R04748, EC 1.1.1.35). Catalysed by 3-hydroxyacyl-CoA dehydrogenase / enoyl-CoA hydratase / 3-hydroxybutyryl-CoA epimerase: y1580; 3-hydroxyacyl-CoA dehydrogenase / enoyl-CoA hydratase / 3-hydroxybutyryl-CoA epimerase / enoyl-CoA isomerase: fadB.
Step 24: 3-Oxohexanoyl-CoA <=> Butanoyl-CoA + Acetyl-CoA. Acetyl-CoA + Butanoyl-CoA <=> CoA + 3-Oxohexanoyl-CoA (R01177, EC 2.3.1.16). Catalysed by acetyl-CoA acyltransferase: fadA, y1579.
Step 25: Butanoyl-CoA <=> Crotonoyl-CoA. Butanoyl-CoA + FAD <=> FADH2 + Crotonoyl-CoA (R01175, EC 1.3.99.-). Catalysed by acyl-CoA dehydrogenase: y0946.
Step 26: Crotonoyl-CoA <=> (S)-3-Hydroxybutanoyl-CoA. (S)-3-Hydroxybutanoyl-CoA <=> Crotonoyl-CoA + H2O (R03026, EC 4.2.1.17). Catalysed by 3-hydroxyacyl-CoA dehydrogenase / enoyl-CoA hydratase / 3-hydroxybutyryl-CoA epimerase: y1580; 3-hydroxyacyl-CoA dehydrogenase / enoyl-CoA hydratase / 3-hydroxybutyryl-CoA epimerase / enoyl-CoA isomerase: fadB.
Step 27: (S)-3-Hydroxybutanoyl-CoA <=> Acetoacetyl-CoA. (S)-3-Hydroxybutanoyl-CoA + NAD+ <=> Acetoacetyl-CoA + NADH + H+ (R01975, EC 1.1.1.35). Catalysed by 3-hydroxyacyl-CoA dehydrogenase / enoyl-CoA hydratase / 3-hydroxybutyryl-CoA epimerase: y1580; 3-hydroxyacyl-CoA dehydrogenase / enoyl-CoA hydratase / 3-hydroxybutyryl-CoA epimerase / enoyl-CoA isomerase: fadB.
Step 28: Acetoacetyl-CoA <=> Acetyl-CoA. 2 Acetyl-CoA <=> CoA + Acetoacetyl-CoA (R00238, EC 2.3.1.16). Catalysed by acetyl-CoA acyltransferase: fadA, y1579.

[Tetrahydrofolate biosynthesis, GTP => THF (module M00126, complete in this genome)]
Step 1: GTP <=> Formamidopyrimidine nucleoside triphosphate. GTP + H2O <=> Formamidopyrimidine nucleoside triphosphate (R00428, EC 3.5.4.16). Catalysed by GTP cyclohydrolase IA: folE (y2664).
Step 2: Formamidopyrimidine nucleoside triphosphate <=> 2,5-Diaminopyrimidine nucleoside triphosphate. Formamidopyrimidine nucleoside triphosphate + H2O <=> 2,5-Diaminopyrimidine nucleoside triphosphate + Formate (R05046, EC 3.5.4.16). Catalysed by GTP cyclohydrolase IA: folE.
Step 3: 2,5-Diaminopyrimidine nucleoside triphosphate <=> 2,5-Diamino-6-(5'-triphosphoryl-3',4'-trihydroxy-2'-oxopentyl)-amino-4-oxopyrimidine (R05048, EC 3.5.4.16). Catalysed by GTP cyclohydrolase IA: folE.
Step 4: 2,5-Diamino-6-(5'-triphosphoryl-3',4'-trihydroxy-2'-oxopentyl)-amino-4-oxopyrimidine <=> 7,8-Dihydroneopterin 3'-triphosphate. 7,8-Dihydroneopterin 3'-triphosphate + H2O <=> 2,5-Diamino-6-(5'-triphosphoryl-3',4'-trihydroxy-2'-oxopentyl)-amino-4-oxopyrimidine (R04639, EC 3.5.4.16). Catalysed by GTP cyclohydrolase IA: folE.
Step 5: 7,8-Dihydroneopterin 3'-triphosphate <=> Dihydroneopterin phosphate. 7,8-Dihydroneopterin 3'-triphosphate + H2O <=> Dihydroneopterin phosphate + Diphosphate (R04638, EC 3.6.1.67). Catalysed by dihydroneopterin triphosphate diphosphatase: ntpA (y2256).
Step 6: Dihydroneopterin phosphate <=> 7,8-Dihydroneopterin. Reaction R04621. No gene is listed for this step.
- Alternative to steps 5-6: 7,8-Dihydroneopterin 3'-triphosphate <=> 7,8-Dihydroneopterin. 7,8-Dihydroneopterin 3'-triphosphate + 3 H2O <=> 7,8-Dihydroneopterin + 3 Orthophosphate (R04620, EC 3.1.3.1). Catalysed by alkaline phosphatase: phoA (y2130).
Step 7: 7,8-Dihydroneopterin <=> 6-(Hydroxymethyl)-7,8-dihydropterin. 7,8-Dihydroneopterin <=> Glycolaldehyde + 6-(Hydroxymethyl)-7,8-dihydropterin (R03504, EC 4.1.2.25). Catalysed by 7,8-dihydroneopterin aldolase/epimerase/oxygenase: y3531.
Step 8: 6-(Hydroxymethyl)-7,8-dihydropterin <=> 6-Hydroxymethyl-7,8-dihydropterin diphosphate. ATP + 6-(Hydroxymethyl)-7,8-dihydropterin <=> AMP + 6-Hydroxymethyl-7,8-dihydropterin diphosphate (R03503, EC 2.7.6.3). Catalysed by 2-amino-4-hydroxy-6-hydroxymethyldihydropteridine diphosphokinase: folK (y0787).
Step 9: From the product of step 7: 6-(Hydroxymethyl)-7,8-dihydropterin <=> Dihydropteroate. 6-(Hydroxymethyl)-7,8-dihydropterin + 4-Aminobenzoate <=> Dihydropteroate + H2O (R03066, EC 2.5.1.15). Catalysed by dihydropteroate synthase: folP (y0683).
Step 10: From the product of step 8: 6-Hydroxymethyl-7,8-dihydropterin diphosphate <=> Dihydropteroate. 6-Hydroxymethyl-7,8-dihydropterin diphosphate + 4-Aminobenzoate <=> Diphosphate + Dihydropteroate (R03067, EC 2.5.1.15). Catalysed by dihydropteroate synthase: folP.
Step 11: Dihydropteroate <=> Dihydrofolate. ATP + Dihydropteroate + L-Glutamate <=> ADP + Orthophosphate + Dihydrofolate (R02237, EC 6.3.2.12, 6.3.2.17). Catalysed by dihydrofolate synthase / folylpolyglutamate synthase: folC (y1602).
Step 12: Dihydrofolate <=> Tetrahydrofolate. Tetrahydrofolate + NAD+ <=> Dihydrofolate + NADH + H+ (R00936, EC 1.5.1.3). Catalysed by dihydrofolate reductase: folA (y3688). Alternatively: Tetrahydrofolate + NADP+ <=> Dihydrofolate + NADPH + H+ (R00939, EC 1.5.1.3). Catalysed by dihydrofolate reductase: folA.

[De novo purine biosynthesis, PRPP + glutamine => IMP (module M00048, complete in this genome)]
Step 1: 5-Phospho-alpha-D-ribose 1-diphosphate + L-Glutamine <=> 5-Phosphoribosylamine. 5-Phosphoribosylamine + Diphosphate + L-Glutamate <=> L-Glutamine + 5-Phospho-alpha-D-ribose 1-diphosphate + H2O (R01072, EC 2.4.2.14). Catalysed by amidophosphoribosyltransferase: purF (y1605).
Step 2: 5-Phosphoribosylamine <=> 5'-Phosphoribosylglycinamide. ATP + 5-Phosphoribosylamine + Glycine <=> ADP + Orthophosphate + 5'-Phosphoribosylglycinamide (R04144, EC 6.3.4.13). Catalysed by phosphoribosylamine---glycine ligase: purD (y0501).
Step 3: 5'-Phosphoribosylglycinamide <=> 5'-Phosphoribosyl-N-formylglycinamide. 10-Formyltetrahydrofolate + 5'-Phosphoribosylglycinamide <=> Tetrahydrofolate + 5'-Phosphoribosyl-N-formylglycinamide (R04325, EC 2.1.2.2). Catalysed by phosphoribosylglycinamide formyltransferase 1: purN (y1406). Alternatively: Formate + ATP + 5'-Phosphoribosylglycinamide <=> ADP + Orthophosphate + 5'-Phosphoribosyl-N-formylglycinamide (R06974, EC 6.3.1.21). Catalysed by phosphoribosylglycinamide formyltransferase 2: purT (y2533).
Step 4: 5'-Phosphoribosyl-N-formylglycinamide <=> 2-(Formamido)-N1-(5'-phosphoribosyl)acetamidine. ATP + 5'-Phosphoribosyl-N-formylglycinamide + L-Glutamine + H2O <=> ADP + Orthophosphate + 2-(Formamido)-N1-(5'-phosphoribosyl)acetamidine + L-Glutamate (R04463, EC 6.3.5.3). Catalysed by phosphoribosylformylglycinamidine synthase: purL (y1309).
Step 5: 2-(Formamido)-N1-(5'-phosphoribosyl)acetamidine <=> Aminoimidazole ribotide. ATP + 2-(Formamido)-N1-(5'-phosphoribosyl)acetamidine <=> ADP + Orthophosphate + Aminoimidazole ribotide (R04208, EC 6.3.3.1). Catalysed by phosphoribosylformylglycinamidine cyclo-ligase: purM (y1407).
Step 6: Aminoimidazole ribotide <=> 5-Carboxyamino-1-(5-phospho-D-ribosyl)imidazole. ATP + Aminoimidazole ribotide + HCO3- <=> ADP + Orthophosphate + 5-Carboxyamino-1-(5-phospho-D-ribosyl)imidazole (R07404, EC 6.3.4.18). Catalysed by 5-(carboxyamino)imidazole ribonucleotide synthase: purK (y1102).
Step 7: 5-Carboxyamino-1-(5-phospho-D-ribosyl)imidazole <=> 1-(5-Phospho-D-ribosyl)-5-amino-4-imidazolecarboxylate (R07405, EC 5.4.99.18). Catalysed by 5-(carboxyamino)imidazole ribonucleotide mutase: purE (y1103).
Step 8: 1-(5-Phospho-D-ribosyl)-5-amino-4-imidazolecarboxylate <=> 1-(5'-Phosphoribosyl)-5-amino-4-(N-succinocarboxamide)-imidazole. ATP + 1-(5-Phospho-D-ribosyl)-5-amino-4-imidazolecarboxylate + L-Aspartate <=> ADP + Orthophosphate + 1-(5'-Phosphoribosyl)-5-amino-4-(N-succinocarboxamide)-imidazole (R04591, EC 6.3.2.6). Catalysed by phosphoribosylaminoimidazole-succinocarboxamide synthase: purC (y1421).
Step 9: 1-(5'-Phosphoribosyl)-5-amino-4-(N-succinocarboxamide)-imidazole <=> 1-(5'-Phosphoribosyl)-5-amino-4-imidazolecarboxamide. 1-(5'-Phosphoribosyl)-5-amino-4-(N-succinocarboxamide)-imidazole <=> Fumarate + 1-(5'-Phosphoribosyl)-5-amino-4-imidazolecarboxamide (R04559, EC 4.3.2.2). Catalysed by adenylosuccinate lyase: purB (y1797).
Step 10: 1-(5'-Phosphoribosyl)-5-amino-4-imidazolecarboxamide <=> 1-(5'-Phosphoribosyl)-5-formamido-4-imidazolecarboxamide. 10-Formyltetrahydrofolate + 1-(5'-Phosphoribosyl)-5-amino-4-imidazolecarboxamide <=> Tetrahydrofolate + 1-(5'-Phosphoribosyl)-5-formamido-4-imidazolecarboxamide (R04560, EC 2.1.2.3). Catalysed by phosphoribosylaminoimidazolecarboxamide formyltransferase / IMP cyclohydrolase: purH (y0502).
Step 11: 1-(5'-Phosphoribosyl)-5-formamido-4-imidazolecarboxamide <=> IMP. IMP + H2O <=> 1-(5'-Phosphoribosyl)-5-formamido-4-imidazolecarboxamide (R01127, EC 3.5.4.10). Catalysed by phosphoribosylaminoimidazolecarboxamide formyltransferase / IMP cyclohydrolase: purH.

[Pentose phosphate pathway (Pentose phosphate cycle) (module M00004, complete in this genome)]
Step 1: beta-D-Glucose 6-phosphate <=> D-Glucono-1,5-lactone 6-phosphate. beta-D-Glucose 6-phosphate + NADP+ <=> D-Glucono-1,5-lactone 6-phosphate + NADPH + H+ (R02736, EC 1.1.1.363, 1.1.1.49). Catalysed by glucose-6-phosphate 1-dehydrogenase: zwf (y2244). Alternatively: beta-D-Glucose 6-phosphate + NAD+ <=> D-Glucono-1,5-lactone 6-phosphate + NADH + H+ (R10907, EC 1.1.1.363). Catalysed by glucose-6-phosphate 1-dehydrogenase: zwf.
Step 2: D-Glucono-1,5-lactone 6-phosphate <=> 6-Phospho-D-gluconate. D-Glucono-1,5-lactone 6-phosphate + H2O <=> 6-Phospho-D-gluconate (R02035, EC 3.1.1.31). Catalysed by 6-phosphogluconolactonase: y3033.
Step 3: 6-Phospho-D-gluconate <=> D-Ribulose 5-phosphate. 6-Phospho-D-gluconate + NADP+ <=> D-Ribulose 5-phosphate + CO2 + NADPH + H+ (R01528, EC 1.1.1.44). Catalysed by 6-phosphogluconate dehydrogenase: gnd (y2629). Alternatively: 6-Phospho-D-gluconate + NAD+ <=> D-Ribulose 5-phosphate + CO2 + NADH + H+ (R10221, EC 1.1.1.343). Catalysed by 6-phosphogluconate dehydrogenase: gnd.
Step 4: D-Ribulose 5-phosphate <=> D-Xylulose 5-phosphate (R01529, EC 5.1.3.1). Catalysed by ribulose-phosphate 3-epimerase: rpe (y3938).
Step 5: From the product of step 3: D-Ribulose 5-phosphate <=> D-Ribose 5-phosphate. D-Ribose 5-phosphate <=> D-Ribulose 5-phosphate (R01056, EC 5.3.1.6). Catalysed by ribose 5-phosphate isomerase A: y2892, rpiA (y3302); ribose 5-phosphate isomerase B: rpiB (y0837).
Step 6: D-Ribose 5-phosphate + D-Xylulose 5-phosphate <=> Sedoheptulose 7-phosphate + D-Glyceraldehyde 3-phosphate. Sedoheptulose 7-phosphate + D-Glyceraldehyde 3-phosphate <=> D-Ribose 5-phosphate + D-Xylulose 5-phosphate (R01641, EC 2.2.1.1). Catalysed by transketolase: tktA (y3310).
Step 7: Sedoheptulose 7-phosphate + D-Glyceraldehyde 3-phosphate <=> D-Erythrose 4-phosphate + D-Fructose 6-phosphate (R08575, EC 2.2.1.2). Catalysed by transaldolase: talB (y3712).
Step 8: D-Erythrose 4-phosphate + D-Xylulose 5-phosphate <=> D-Fructose 6-phosphate + D-Glyceraldehyde 3-phosphate. D-Fructose 6-phosphate + D-Glyceraldehyde 3-phosphate <=> D-Erythrose 4-phosphate + D-Xylulose 5-phosphate (R01067, EC 2.2.1.1). Catalysed by transketolase: tktA.
Step 9: D-Fructose 6-phosphate <=> alpha-D-Glucose 6-phosphate. alpha-D-Glucose 6-phosphate <=> D-Fructose 6-phosphate (R13199, EC 5.3.1.9). Catalysed by glucose-6-phosphate isomerase: pgi (y0024).
Step 10: alpha-D-Glucose 6-phosphate <=> beta-D-Glucose 6-phosphate (R02739, EC 5.1.3.15, 5.3.1.9). Catalysed by glucose-6-phosphate 1-epimerase: y2166; glucose-6-phosphate isomerase: pgi.

[Citrate cycle (TCA cycle, Krebs cycle) (module M00009, complete in this genome)]
Step 1: Acetyl-CoA + Oxaloacetate <=> Citrate. Citrate + CoA <=> Acetyl-CoA + H2O + Oxaloacetate (R00351, EC 2.3.3.1). Catalysed by citrate synthase: gltA (y3072).
Step 2: Citrate <=> Isocitrate. Citrate <=> cis-Aconitate + H2O (R01325, EC 4.2.1.3). Catalysed by aconitate hydratase 2 / 2-methylisocitrate dehydratase: acnB (y0771); aconitate hydratase A / 2-methylisocitrate dehydratase: acnA (y2063). Then: Isocitrate <=> cis-Aconitate + H2O (R01900, EC 4.2.1.3). Catalysed by aconitate hydratase 2 / 2-methylisocitrate dehydratase: acnB; aconitate hydratase A / 2-methylisocitrate dehydratase: acnA. Alternatively: Citrate <=> Isocitrate (R01324, EC 4.2.1.3). Catalysed by aconitate hydratase 2 / 2-methylisocitrate dehydratase: acnB; aconitate hydratase A / 2-methylisocitrate dehydratase: acnA.
Step 3: Isocitrate <=> 2-Oxoglutarate. Isocitrate + NADP+ <=> Oxalosuccinate + NADPH + H+ (R01899, EC 1.1.1.42). Catalysed by isocitrate dehydrogenase: icdA (y1802). Then: Oxalosuccinate <=> 2-Oxoglutarate + CO2 (R00268, EC 1.1.1.42). Catalysed by isocitrate dehydrogenase: icdA. Alternatively: Isocitrate + NADP+ <=> 2-Oxoglutarate + CO2 + NADPH + H+ (R00267, EC 1.1.1.42). Catalysed by isocitrate dehydrogenase: icdA.
Step 4: 2-Oxoglutarate + Enzyme N6-(lipoyl)lysine => [Dihydrolipoyllysine-residue succinyltransferase] S-succinyldihydrolipoyllysine. 2-Oxoglutarate + Thiamin diphosphate <=> 3-Carboxy-1-hydroxypropyl-ThPP + CO2 (R00621, EC 1.2.4.2). Catalysed by 2-oxoglutarate dehydrogenase E1 component: sucA (y3067). Then: 3-Carboxy-1-hydroxypropyl-ThPP + Enzyme N6-(lipoyl)lysine <=> [Dihydrolipoyllysine-residue succinyltransferase] S-succinyldihydrolipoyllysine + Thiamin diphosphate (R03316, EC 1.2.4.2). Catalysed by 2-oxoglutarate dehydrogenase E1 component: sucA. Alternatively: 2-Oxoglutarate + Enzyme N6-(lipoyl)lysine <=> [Dihydrolipoyllysine-residue succinyltransferase] S-succinyldihydrolipoyllysine + CO2 (R01700, EC 1.2.4.2). Catalysed by 2-oxoglutarate dehydrogenase E1 component: sucA.
Step 5: [Dihydrolipoyllysine-residue succinyltransferase] S-succinyldihydrolipoyllysine => Succinyl-CoA + Enzyme N6-(dihydrolipoyl)lysine. Succinyl-CoA + Enzyme N6-(dihydrolipoyl)lysine <=> CoA + [Dihydrolipoyllysine-residue succinyltransferase] S-succinyldihydrolipoyllysine (R02570, EC 2.3.1.61). Catalysed by 2-oxoglutarate dehydrogenase E2 component (dihydrolipoamide succinyltransferase): sucB (y3066).
Step 6: Enzyme N6-(dihydrolipoyl)lysine <=> Enzyme N6-(lipoyl)lysine. Enzyme N6-(dihydrolipoyl)lysine + NAD+ <=> Enzyme N6-(lipoyl)lysine + NADH + H+ (R07618, EC 1.8.1.4). Catalysed by dihydrolipoyl dehydrogenase: y0318, lpdA (y0769).
Step 7: Succinyl-CoA <=> Succinate. ATP + Succinate + CoA <=> ADP + Orthophosphate + Succinyl-CoA (R00405, EC 6.2.1.5). Catalysed by succinyl-CoA synthetase alpha subunit: sucD (y3064); succinyl-CoA synthetase beta subunit: sucC (y3065).
Step 8: Succinate <=> Fumarate. Quinone + Succinate <=> Hydroquinone + Fumarate (R02164, EC 1.3.5.1). Catalysed by succinate dehydrogenase flavoprotein subunit: sdhA (y3069); succinate dehydrogenase iron-sulfur subunit: sdhB (y3068); succinate dehydrogenase cytochrome b subunit: sdhC (y3071); succinate dehydrogenase membrane anchor subunit: sdhD (y3070); succinate dehydrogenase flavoprotein subunit: frdA (y0617); succinate dehydrogenase iron-sulfur subunit: frdB (y0616); succinate dehydrogenase subunit C: frdC (y0615); succinate dehydrogenase subunit D: frdD (y0614).
Step 9: Fumarate <=> (S)-Malate. (S)-Malate <=> Fumarate + H2O (R01082, EC 4.2.1.2). Catalysed by fumarate hydratase, class I: fumA (y0854); fumarate hydratase, class II: fumC (y2106).
Step 10: (S)-Malate <=> Oxaloacetate. (S)-Malate + NAD+ <=> Oxaloacetate + NADH + H+ (R00342, EC 1.1.1.37). Catalysed by malate dehydrogenase: mdh (y0668).

[Valine/isoleucine biosynthesis, pyruvate => valine / 2-oxobutanoate => isoleucine (module M00019, complete in this genome)]
Step 1: Pyruvate <=> (S)-2-Acetolactate. (S)-2-Acetolactate + CO2 <=> 2 Pyruvate (R00226, EC 2.2.1.6). Catalysed by acetolactate synthase I/II/III large subunit: ilvG (y0336), ilvB (y2126), ilvI (y3640); acetolactate synthase I/III small subunit: ilvN (y2127), ilvH (y3639).
Step 2: (S)-2-Acetolactate <=> 3-Hydroxy-3-methyl-2-oxobutanoic acid (R05071, EC 1.1.1.86). Catalysed by ketol-acid reductoisomerase: ilvC (y0345).
Step 3: 3-Hydroxy-3-methyl-2-oxobutanoic acid => (R)-2,3-Dihydroxy-3-methylbutanoate. (R)-2,3-Dihydroxy-3-methylbutanoate + NADP+ <=> 3-Hydroxy-3-methyl-2-oxobutanoic acid + NADPH + H+ (R04440, EC 1.1.1.86). Catalysed by ketol-acid reductoisomerase: ilvC.
- Alternative to steps 2-3: (S)-2-Acetolactate => (R)-2,3-Dihydroxy-3-methylbutanoate. (R)-2,3-Dihydroxy-3-methylbutanoate + NADP+ <=> (S)-2-Acetolactate + NADPH + H+ (R04439, EC 1.1.1.86). Catalysed by ketol-acid reductoisomerase: ilvC.
